Pyrimidine metabolism - Actinoplanes sp. OR16
KEGG pathway acte00240
Organism: Actinoplanes sp. OR16 (Prokaryotes > Bacteria > Actinomycetota > Actinoplanes)
Derived from the reference map by orthology, which does not show that the pathway is active here.
Only part of this genome's gene assignments is listed here.
Class: Metabolism > Nucleotide metabolism

Pyrimidine deoxyribonucleotide biosynthesis, UDP => dTTP (module M00938, complete in this genome)
1. UDP => dUDP. dUDP + Thioredoxin disulfide + H2O <=> Thioredoxin + UDP (R02018, EC 1.17.4.1). Catalysed by ribonucleoside-diphosphate reductase alpha chain: nrdA (ACTI_09220), ACTI_40540; ribonucleoside-diphosphate reductase beta chain: nrdB (ACTI_40530).
2. dUDP <=> dUTP. ATP + dUDP <=> ADP + dUTP (R02331, EC 2.7.4.6). Catalysed by nucleoside-diphosphate kinase: ndk (ACTI_32120).
3. dUTP => dUMP. dUTP + H2O <=> dUMP + Diphosphate (R02100, EC 3.6.1.23). Catalysed by dUTP diphosphatase: dut (ACTI_08820).
4. dUMP => dTMP. dUMP + 5,10-Methylenetetrahydrofolate <=> Dihydrofolate + dTMP (R02101, EC 2.1.1.45). Catalysed by thymidylate synthase: thyA (ACTI_08530). Alternatively: 5,10-Methylenetetrahydrofolate + dUMP + NADPH + H+ <=> Tetrahydrofolate + dTMP + NADP+ (R06613, EC 2.1.1.148). Catalysed by thymidylate synthase (FAD): thyX (ACTI_44110).
5. dTMP => dTDP. Reaction R02094.
6. dTDP <=> dTTP. ATP + dTDP <=> ADP + dTTP (R02093, EC 2.7.4.6). Catalysed by nucleoside-diphosphate kinase: ndk.

Pyrimidine ribonucleotide biosynthesis, UMP => UDP/UTP,CDP/CTP (module M00052, complete in this genome)
1. UMP <=> UDP. ATP + UMP <=> ADP + UDP (R00158, EC 2.7.4.22). Catalysed by uridylate kinase: pyrH (ACTI_10250).
2. UDP <=> UTP. ATP + UDP <=> ADP + UTP (R00156, EC 2.7.4.6). Catalysed by nucleoside-diphosphate kinase: ndk.
3. UTP => CTP. ATP + UTP + Ammonia <=> ADP + Orthophosphate + CTP (R00571, EC 6.3.4.2). Catalysed by CTP synthase: pyrG (ACTI_00950). Alternatively: ATP + UTP + L-Glutamine + H2O <=> ADP + Orthophosphate + CTP + L-Glutamate (R00573, EC 6.3.4.2). Catalysed by CTP synthase: pyrG.
4. CTP <=> CDP. ATP + CDP <=> ADP + CTP (R00570, EC 2.7.4.6). Catalysed by nucleoside-diphosphate kinase: ndk.

Deoxyribonucleotide biosynthesis, ADP/GDP/CDP/UDP => dATP/dGTP/dCTP/dUTP (module M00053, complete in this genome)
1. ADP => dADP. dADP + Thioredoxin disulfide + H2O <=> Thioredoxin + ADP (R02017, EC 1.17.4.1). Catalysed by ribonucleoside-diphosphate reductase alpha chain: nrdA, ACTI_40540; ribonucleoside-diphosphate reductase beta chain: nrdB.
2. dADP => dATP. ATP + dADP <=> ADP + dATP (R01137, EC 2.7.4.6). Catalysed by nucleoside-diphosphate kinase: ndk.
3. New starting compound: GDP => dGDP. dGDP + Thioredoxin disulfide + H2O <=> GDP + Thioredoxin (R02019, EC 1.17.4.1). Catalysed by ribonucleoside-diphosphate reductase alpha chain: nrdA, ACTI_40540; ribonucleoside-diphosphate reductase beta chain: nrdB.
4. dGDP => dGTP. ATP + dGDP <=> ADP + dGTP (R01857, EC 2.7.4.6). Catalysed by nucleoside-diphosphate kinase: ndk.
5. New starting compound: CDP => dCDP. dCDP + Thioredoxin disulfide + H2O <=> Thioredoxin + CDP (R02024, EC 1.17.4.1). Catalysed by ribonucleoside-diphosphate reductase alpha chain: nrdA, ACTI_40540; ribonucleoside-diphosphate reductase beta chain: nrdB.
6. dCDP <=> dCTP. ATP + dCDP <=> ADP + dCTP (R02326, EC 2.7.4.6). Catalysed by nucleoside-diphosphate kinase: ndk.
7. New starting compound: UDP => dUDP. Reaction R02018 (nrdA, ACTI_40540, nrdB), as in step 1 of module M00938.
8. dUDP <=> dUTP. Reaction R02331 (ndk), as in step 2 of module M00938.

De novo pyrimidine biosynthesis, glutamine (+ PRPP) => UMP (module M00051, partly present)
1. L-Glutamine => Carbamoyl phosphate. 2 ATP + L-Glutamine + HCO3- + H2O <=> 2 ADP + Orthophosphate + L-Glutamate + Carbamoyl phosphate (R00575, EC 6.3.5.5). Catalysed by carbamoyl-phosphate synthase large subunit: carB (ACTI_02330); carbamoyl-phosphate synthase small subunit: carA (ACTI_02340).
2. Carbamoyl phosphate => N-Carbamoyl-L-aspartate. Carbamoyl phosphate + L-Aspartate <=> Orthophosphate + N-Carbamoyl-L-aspartate (R01397, EC 2.1.3.2). Catalysed by aspartate carbamoyltransferase catalytic subunit: pyrB (ACTI_02360).
3. N-Carbamoyl-L-aspartate <=> (S)-Dihydroorotate. (S)-Dihydroorotate + H2O <=> N-Carbamoyl-L-aspartate (R01993, EC 3.5.2.3). Catalysed by dihydroorotase: pyrC (ACTI_02350), ACTI_02730.
4. (S)-Dihydroorotate <=> Orotate. (S)-Dihydroorotate + Quinone <=> Orotate + Hydroquinone (R01868, EC 1.3.5.2). Catalysed by dihydroorotate dehydrogenase: pyrD (ACTI_02320).
5. Orotate + 5-Phospho-alpha-D-ribose 1-diphosphate <=> Orotidine 5'-phosphate. Orotidine 5'-phosphate + Diphosphate <=> Orotate + 5-Phospho-alpha-D-ribose 1-diphosphate (R01870, EC 2.4.2.10). Catalysed by orotate phosphoribosyltransferase: pyrE (ACTI_18450).
6. Orotidine 5'-phosphate => UMP. Orotidine 5'-phosphate <=> UMP + CO2 (R00965, EC 4.1.1.23). Catalysed by orotidine-5'-phosphate decarboxylase: pyrF (ACTI_02300).

Pyrimidine degradation, uracil => beta-alanine, thymine => 3-aminoisobutanoate (module M00046, partly present)
1. Uracil <=> 5,6-Dihydrouracil. Reaction R00978 or R00977.
2. 5,6-Dihydrouracil <=> 3-Ureidopropionate. 5,6-Dihydrouracil + H2O <=> 3-Ureidopropionate (R02269, EC 3.5.2.2). Catalysed by dihydropyrimidinase: hydA (ACTI_80250).
3. 3-Ureidopropionate => beta-Alanine. 3-Ureidopropionate + H2O <=> beta-Alanine + CO2 + Ammonia (R00905, EC 3.5.1.6). Catalysed by beta-ureidopropionase: ACTI_80240; beta-ureidopropionase / N-carbamoyl-L-amino-acid hydrolase: ACTI_30170.
4. New starting compound: Thymine <=> (R)-5,6-Dihydrothymine. Reaction R01415 or R11026.
5. (R)-5,6-Dihydrothymine <=> (R)-3-Ureidoisobutyrate. (R)-5,6-Dihydrothymine + H2O <=> (R)-3-Ureidoisobutyrate (R03055, EC 3.5.2.2). Catalysed by dihydropyrimidinase: hydA.
6. (R)-3-Ureidoisobutyrate => (R)-3-Amino-2-methylpropanoate. (R)-3-Ureidoisobutyrate + H2O <=> (R)-3-Amino-2-methylpropanoate + CO2 + Ammonia (R04666, EC 3.5.1.6). Catalysed by beta-ureidopropionase: ACTI_80240; beta-ureidopropionase / N-carbamoyl-L-amino-acid hydrolase: ACTI_30170.

Further reactions
3-Oxopropanoate => 3-Hydroxypropanoate. 3-Hydroxypropanoate + NADP+ <=> 3-Oxopropanoate + NADPH + H+ (R09289, EC 1.1.1.-). Catalysed by 3-hydroxypropanoate dehydrogenase: ACTI_19020.
Uracil => UMP. UMP + Diphosphate <=> Uracil + 5-Phospho-alpha-D-ribose 1-diphosphate (R00966, EC 2.4.2.9). Catalysed by uracil phosphoribosyltransferase: upp (ACTI_14660); pyrimidine operon attenuation protein / uracil phosphoribosyltransferase: pyrR (ACTI_02370).
UMP => Uridine. UMP + H2O <=> Uridine + Orthophosphate (R00963, EC 3.1.3.5). Catalysed by 5'-nucleotidase: ACTI_27900; 5'-nucleotidase: ACTI_38310; 5'/3'-nucleotidase: surE (ACTI_33970).
Uracil <=> Pseudouridine 5'-phosphate. Uracil + D-Ribose 5-phosphate <=> Pseudouridine 5'-phosphate + H2O (R01055, EC 4.2.1.70). Catalysed by pseudouridylate synthase: psuG (ACTI_08930).
Uridine => Uracil. Uridine + H2O <=> Uracil + D-Ribose (R01080, EC 3.2.2.3). Catalysed by inosine/uridine nucleosidase: rihA (ACTI_33520).
dUMP => Deoxyuridine. dUMP + H2O <=> Deoxyuridine + Orthophosphate (R02102, EC 3.1.3.5). Catalysed by 5'-nucleotidase: ACTI_27900; 5'-nucleotidase: ACTI_38310; 5'/3'-nucleotidase: surE.
Deoxyuridine => dUMP. ATP + Deoxyuridine <=> ADP + dUMP (R02099, EC 2.7.1.21). Catalysed by thymidine kinase: tdk_1 (ACTI_57930), tdk_2 (ACTI_81500).
Deoxyuridine <=> Uracil. Deoxyuridine + Orthophosphate <=> Uracil + 2-Deoxy-D-ribose 1-phosphate (R02484, EC 2.4.2.4). Catalysed by thymidine phosphorylase: deoA (ACTI_14800).
dTMP => Thymidine. dTMP + H2O <=> Thymidine + Orthophosphate (R01569, EC 3.1.3.5). Catalysed by 5'-nucleotidase: ACTI_27900; 5'-nucleotidase: ACTI_38310; 5'/3'-nucleotidase: surE.
Thymidine => dTMP. ATP + Thymidine <=> ADP + dTMP (R01567, EC 2.7.1.21). Catalysed by thymidine kinase: tdk_1, tdk_2.
Thymidine <=> Thymine + 2-Deoxy-D-ribose 1-phosphate. Thymidine + Orthophosphate <=> Thymine + 2-Deoxy-D-ribose 1-phosphate (R01570, EC 2.4.2.4). Catalysed by thymidine phosphorylase: deoA.
dTTP => dTMP. dTTP + H2O <=> dTMP + Diphosphate (R11323, EC 3.6.1.-). Catalysed by nucleoside triphosphate pyrophosphatase: ACTI_14480.
UTP => UMP. UTP + H2O <=> UMP + Diphosphate (R00662, EC 3.6.1.-). Catalysed by nucleoside triphosphate pyrophosphatase: ACTI_14480.
CTP => CMP. CTP + H2O <=> CMP + Diphosphate (R00515, EC 3.6.1.-). Catalysed by nucleoside triphosphate pyrophosphatase: ACTI_14480.
CMP => Cytidine. CMP + H2O <=> Cytidine + Orthophosphate (R00511, EC 3.1.3.5). Catalysed by 5'-nucleotidase: ACTI_27900; 5'-nucleotidase: ACTI_38310; 5'/3'-nucleotidase: surE.
CMP <=> CDP. ATP + CMP <=> ADP + CDP (R00512, EC 2.7.4.25). Catalysed by CMP/dCMP kinase: cmk (ACTI_00340).
dCMP => Deoxycytidine. dCMP + H2O <=> Deoxycytidine + Orthophosphate (R01664, EC 3.1.3.5). Catalysed by 5'-nucleotidase: ACTI_27900; 5'-nucleotidase: ACTI_38310; 5'/3'-nucleotidase: surE.
dCMP <=> dCDP. ATP + dCMP <=> ADP + dCDP (R01665, EC 2.7.4.25). Catalysed by CMP/dCMP kinase: cmk.
2'-Deoxy-5-hydroxymethylcytidine-5'-diphosphate => 2'-Deoxy-5-hydroxymethylcytidine-5'-triphosphate. 2'-Deoxy-5-hydroxymethylcytidine-5'-diphosphate + ATP <=> 2'-Deoxy-5-hydroxymethylcytidine-5'-triphosphate + ADP (R00139, EC 2.7.4.6). Catalysed by nucleoside-diphosphate kinase: ndk.
dCTP => dUTP. dCTP + H2O <=> dUTP + Ammonia (R02325, EC 3.5.4.13). Catalysed by dCTP deaminase: dcd (ACTI_21940).
2',3'-Cyclic UMP => 3'-UMP. 2',3'-Cyclic UMP + H2O <=> 3'-UMP (R03538, EC 3.1.4.16). Catalysed by 2',3'-cyclic-nucleotide 2'-phosphodiesterase / 3'-nucleotidase: ACTI_33920.
3'-UMP => Uridine. 3'-UMP + H2O <=> Uridine + Orthophosphate (R01877, EC 3.1.3.6). Catalysed by 2',3'-cyclic-nucleotide 2'-phosphodiesterase / 3'-nucleotidase: ACTI_33920; 5'/3'-nucleotidase: surE.
2',3'-Cyclic CMP => 3'-CMP. 2',3'-Cyclic CMP + H2O <=> 3'-CMP (R03929, EC 3.1.4.16). Catalysed by 2',3'-cyclic-nucleotide 2'-phosphodiesterase / 3'-nucleotidase: ACTI_33920.
3'-CMP => Cytidine. 3'-CMP + H2O <=> Cytidine + Orthophosphate (R02370, EC 3.1.3.6). Catalysed by 2',3'-cyclic-nucleotide 2'-phosphodiesterase / 3'-nucleotidase: ACTI_33920; 5'/3'-nucleotidase: surE.

Modules complete in this genome
Pyrimidine ribonucleotide biosynthesis, UMP => UDP/UTP,CDP/CTP (M00052)
Deoxyribonucleotide biosynthesis, ADP/GDP/CDP/UDP => dATP/dGTP/dCTP/dUTP (M00053)
Pyrimidine deoxyribonucleotide biosynthesis, UDP => dTTP (M00938)
